One subsystem of AGORA2 Escherichia coli KTE129, a genome-scale metabolic model of Escherichia coli KTE129, version 2.01: 20 reactions and 13 genes.

reaction | equation | compartment | EC | gene rule | PMID
adenosylcobinamide-phosphate synthase | adenosyl-cobyric acid + 1-Aminopropan-2-ol + ATP → Adenosyl cobinamide + ADP + H+ + phosphate | cytosol | 6.3.1.10 | 1169384.3.1150.peg | -
Adenosyl cobinamide kinase | Adenosyl cobinamide + ATP → Adenosyl cobinamide phosphate + ADP + H+ | cytosol | 2.7.1.156 | WIS_RS14170 or (WIS_RS00855 or WP_001540672.1) | -
Adenosyl cobinamide phosphate guanyltransferase | Adenosyl cobinamide phosphate + GTP + H+ → Adenosine-GDP-cobinamide + Diphosphate | cytosol | 2.7.1.156 | 1169384.3.2172_35.peg | -
Adenosylcobalamin 5-phosphate synthase | Adenosine-GDP-cobinamide + N1-(alpha-D-ribosyl)-5,6-dimethylbenzimidazole → Adenosylcobalamin + GMP + H+ | cytosol | 3.1.3.73 | 1169384.3.2171_37.peg | -
cob(I)alamin adenosyltransferase | ATP + Cob(I)alamin + H+ ⇌ Adenosylcobalamin + triphosphate(5-) | cytosol | 2.5.1.17 | - | -
Cobinamide adenyltransferase | ATP + Cobinamide + H+ ⇌ Adenosyl cobinamide + triphosphate(5-) | cytosol | 2.5.1.17 | WIS_RS18260 | -
Adenosyl cobinamide kinase (GTP) | Adenosyl cobinamide + GTP → Adenosyl cobinamide phosphate + GDP + H+ | cytosol | 2.7.1.156 | WIS_RS14170 or (WIS_RS00855 or WP_001540672.1) | -
adenosylcobinamide-phosphate synthase | adenosyl-cobyric acid + D-1-Aminopropan-2-ol O-phosphate + ATP → Adenosyl cobinamide phosphate + ADP + H+ + phosphate | cytosol | 6.3.1.10 | 1169384.3.1150.peg | -
precorrin-4 C11-methyltransferase | S-Adenosyl-L-methionine + cobalt-precorrin 4 → S-Adenosyl-L-homocysteine + cobalt-precorrin 5 + H+ | cytosol | 2.1.1.133 | - | -
S adenosyl L methionine precorrin 1 C methyltransferase | S-Adenosyl-L-methionine + Precorrin 1 ⇌ S-Adenosyl-L-homocysteine + dihydrosirohydrochlorin | cytosol | - | WIS_RS07045 | -
S adenosyl L methionine uroporphyrinogen III C methyltransferase | S-Adenosyl-L-methionine + Uroporphyrinogen III ⇌ S-Adenosyl-L-homocysteine + H+ + Precorrin 1 | cytosol | - | WIS_RS07045 | -
sirohydrochlorin dehydrogenase (NAD) | dihydrosirohydrochlorin + NAD+ → H+ + NADH + sirohydrochlorin | cytosol | 1.3.1.76, 2.1.1.107 | 1169384.3.3661_1_2.peg or 1169384.3.3661_1_2.peg | -
sirohydrochlorin ferrochelatase | Fe2+ + sirohydrochlorin → 3 H+ + Siroheme | cytosol | 2.1.1.107, 1.3.1.76, 4.99.1.4 | WIS_RS07045 | -
precorrin-5 C1-methyltransferase | S-Adenosyl-L-methionine + cobalt-precorrin 5 + H2O → Acetaldehyde + S-Adenosyl-L-homocysteine + cobalt-precorrin 6 + H+ | cytosol | 2.1.1.- | - | -
Oxygen Independent coproporphyrinogen-III oxidase | 2 S-Adenosyl-L-methionine + Coproporphyrinogen III → 2 CO2 + 2 5-Deoxyadenosine + 2 L-methionine + Protoporphyrinogen IX | cytosol | 1.3.99.22 | WIS_RS04405 | -
protoporphyrinogen oxidase (anaerobic) | 3 Fumarate + Protoporphyrinogen IX → Protoporphyrin + 3 Succinate | cytosol | 1.3.3.4 | WIS_RS04480 | -
cob(II)yrinic acid a,c-diamide reductase | 2 Cob(II)yrinate a,c diamide + NADH → 2 Cob(I)yrinate a,c diamide + H+ + NAD+ | cytosol | 1.16.8.1 | - | -
cob(I)yrinic acid a,c-diamide adenosyltransferase | ATP + Cob(I)yrinate a,c diamide + H+ → Adenosyl cobyrinate diamide + triphosphate(5-) | cytosol | 2.5.1.17 | 1169384.3.1314_29.peg | -
L threonine kinase | ATP + L-threonine → ADP + H+ + L-Threonine O-3-phosphate | cytosol | 2.7.1.177 | - | -
alpha-ribazole 5-phosphate phosphatase | N1-(5-Phospho-alpha-D-ribosyl)-5,6-dimethylbenzimidazole + H2O → phosphate + N1-(alpha-D-ribosyl)-5,6-dimethylbenzimidazole | cytosol | 3.1.3.- | WIS_RS21100 | -

Genes: 1169384.3.2172_35.peg, 1169384.3.1150.peg, WIS_RS14170, WIS_RS00855, WP_001540672.1, 1169384.3.2171_37.peg, WIS_RS18260, WIS_RS04405, 1169384.3.1314_29.peg, WIS_RS07045, WIS_RS04480, WIS_RS21100, 1169384.3.3661_1_2.peg

Subsystem: Vitamin B12 metabolism